Cardiolipin Biosynthesis CL(20:3(11Z,14Z,17Z)/18:1(9Z)/20:4(5Z,8Z,11Z,14Z)/16:0) (SMP0699550)

Organism: Rattus norvegicus
Category: Metabolite Pathway / Metabolic
Propagated by homology from SMP0240817

Description
Cardiolipin (CL) is an important component of the inner mitochondrial membrane where it constitutes about 20% of the total lipid composition. It is essential for the optimal function of numerous enzymes that are involved in mitochondrial energy metabolism (Wikipedia). Cardiolipin biosynthesis occurs mainly in the mitochondria, but there also exists an alternative synthesis route for CDP-diacylglycerol that takes place in the endoplasmic reticulum. This second route may supplement this pathway. All membrane-localized enzymes are coloured dark green in the image. First, dihydroxyacetone phosphate (or glycerone phosphate) from glycolysis is used by the cytosolic enzyme glycerol-3-phosphate dehydrogenase [NAD(+)] to synthesize sn-glycerol 3-phosphate. Second, the mitochondrial outer membrane enzyme glycerol-3-phosphate acyltransferase esterifies an acyl-group to the sn-1 position of sn-glycerol 3-phosphate to form 1-acyl-sn-glycerol 3-phosphate (lysophosphatidic acid or LPA). Third, the enzyme 1-acyl-sn-glycerol-3-phosphate acyltransferase converts LPA into phosphatidic acid (PA or 1,2-diacyl-sn-glycerol 3-phosphate) by esterifying an acyl-group to the sn-2 position of the glycerol backbone. PA is then transferred to the inner mitochondrial membrane to continue cardiolipin synthesis. Fourth, magnesium-dependent phosphatidate cytidylyltransferase catalyzes the conversion of PA into CDP-diacylglycerol. Fifth, CDP-diacylglycerol--glycerol-3-phosphate 3-phosphatidyltransferase synthesizes phosphatidylglycerophosphate (PGP). Sixth, phosphatidylglycerophosphatase and protein-tyrosine phosphatase dephosphorylates PGP to form phosphatidylglycerol (PG). Last, cardiolipin synthase catalyzes the synthesis of cardiolipin by transferring a phosphatidyl group from a second CDP-diacylglycerol to PG. It requires a divalent metal cation cofactor.

References
PMID 15057822, PMID 22673903, PMID 15489334, PMID 15632090